Valine, leucine and isoleucine biosynthesis in an organism or community that the file does not name
Subsystem of bin90.mdl (vicru93/Community-scale-metabolic-modelling-in-AD), a genome-scale metabolic model of an organism or community that the file does not name. It holds 13 reactions and 18 genes.
The model file names no subsystems; reactions are grouped by the subsystem or pathway that their identifiers have in BiGG, VMH, KEGG or MetaCyc, so a group may be only a fragment of its pathway.

- 3-Isopropylmalate ⇌ H2O + 2-Isopropylmaleate in the cytosol. 3-Isopropylmalate hydro-lyase (EC 4.2.1.33), encoded by bin90.fa_assembly.RAST.CDS.2321_mRNA and bin90.fa_assembly.RAST.CDS.2322 and bin90.fa_assembly.RAST.CDS.2321 and bin90.fa_assembly.RAST.CDS.2322_mRNA.
- 2-Isopropylmalate ⇌ H2O + 2-Isopropylmaleate in the cytosol. 2-Isopropylmalate hydro-lyase (EC 4.2.1.33), encoded by (bin90.fa_assembly.RAST.CDS.2321_mRNA and bin90.fa_assembly.RAST.CDS.2321) or (bin90.fa_assembly.RAST.CDS.2322 and bin90.fa_assembly.RAST.CDS.2322_mRNA).
- NAD + 3-Isopropylmalate ⇌ NADH + H+ + 2-isopropyl-3-oxosuccinate in the cytosol. 3-Isopropylmalate:NAD+ oxidoreductase (EC 1.1.1.85), encoded by bin90.fa_assembly.RAST.CDS.2361 and bin90.fa_assembly.RAST.CDS.2361_mRNA and bin90.fa_assembly.RAST.CDS.2447_mRNA and bin90.fa_assembly.RAST.CDS.2447.
- H+ + 2-isopropyl-3-oxosuccinate → CO2 + 4MOP in the cytosol. 2-Oxo-4-methyl-3-carboxypentanoate decarboxylation, no gene assigned.
- NADH + CO2 + 2-Oxobutyrate ⇌ NAD + D-erythro-3-Methylmalate in the cytosol. (2R,3S)-3-methylmalate:NAD+ oxidoreductase (EC 1.1.1.85), encoded by bin90.fa_assembly.RAST.CDS.2361 and bin90.fa_assembly.RAST.CDS.2361_mRNA and bin90.fa_assembly.RAST.CDS.2447_mRNA and bin90.fa_assembly.RAST.CDS.2447.
- NADP + 2,3-Dihydroxy-isovalerate ⇌ NADPH + H+ + 2-Oxo-3-hydroxyisovalerate in the cytosol. (R)-2,3-Dihydroxy-3-methylbutanoate:NADP+ oxidoreductase (isomerizing) (EC 1.1.1.86), encoded by bin90.fa_assembly.RAST.CDS.2167_mRNA and bin90.fa_assembly.RAST.CDS.2167.
- H2O + Pyruvate + Acetyl-CoA → CoA + H+ + D-Citramalate in the cytosol. rxn05109 (EC 2.3.1.182), encoded by bin90.fa_assembly.RAST.CDS.1940_mRNA and bin90.fa_assembly.RAST.CDS.1940.
- (2R)-2,3-dihydroxy-3-methylbutanoate → H2O + 3-Methyl-2-oxobutanoate in the cytosol. (R)-2,3-Dihydroxy-3-methylbutanoate hydro-lyase (EC 4.2.1.9), encoded by bin90.fa_assembly.RAST.CDS.493 and bin90.fa_assembly.RAST.CDS.386 and bin90.fa_assembly.RAST.CDS.386_mRNA and bin90.fa_assembly.RAST.CDS.493_mRNA.
- H2O + Acetyl-CoA + 3-Methyl-2-oxobutanoate → CoA + H+ + 2-Isopropylmalate in the cytosol. acetyl-CoA:3-methyl-2-oxobutanoate C-acetyltransferase (thioester-hydrolysing, carboxymethyl-forming) (EC 4.1.3.12, 2.3.3.13), encoded by bin90.fa_assembly.RAST.CDS.583_mRNA and bin90.fa_assembly.RAST.CDS.583.
- Pyruvate + H+ + 2-Oxobutyrate → CO2 + 2-Aceto-2-hydroxybutanoate in the cytosol. pyruvate:2-oxobutanoate acetaldehydetransferase (decarboxylating) (EC 2.2.1.6), no gene assigned.
- 2-Aceto-2-hydroxybutanoate → (R)-3-Hydroxy-3-methyl-2-oxopentanoate in the cytosol. (S)-2-Aceto-2-hydroxybutanoate:NADP+ oxidoreductase (isomerizing) (EC 5.4.99.3, 1.1.1.86), no gene assigned.
- NADPH + H+ + (R)-3-Hydroxy-3-methyl-2-oxopentanoate → NADP + 2,3-Dihydroxy-3-methylvalerate in the cytosol. (R)-2,3-Dihydroxy-3-methylpentanoate:NADP+ oxidoreductase (isomerizing) (EC 1.1.1.86), no gene assigned.
- 2,3-Dihydroxy-3-methylvalerate → H2O + 3MOP in the cytosol. (R)-2,3-Dihydroxy-3-methylpentanoate hydro-lyase (EC 4.2.1.9), encoded by bin90.fa_assembly.RAST.CDS.493 and bin90.fa_assembly.RAST.CDS.386 and bin90.fa_assembly.RAST.CDS.386_mRNA and bin90.fa_assembly.RAST.CDS.493_mRNA.